A KEGG organism pathway
Organism: Vagococcus zengguangii (Prokaryotes > Bacteria > Bacilli > Vagococcus)
Genes are placed on KEGG's reference pathway by orthology. The organism may not use every step.
Only part of this genome's gene assignments is listed here.

Reactions
- Hydrogen sulfide => L-Cysteine. O-Acetyl-L-serine + Hydrogen sulfide <=> L-Cysteine + Acetate (R00897, EC 2.5.1.47). Catalysed by cysteine synthase: cysK (FA707_03880).

This pathway is Sulfur cycle - Vagococcus zengguangii.
KEGG pathway vao01320
Class: Pathway map

Modules complete in this genome
- Cysteine biosynthesis, serine => cysteine (M00021)
